bin_084 (David-Lee86/min-com-choc): urate conversion to allantoin II
Organism: an organism or community that the file does not name
3 reactions and 2 genes.

1. FAD-dependent urate hydroxylase
   urate + NADH + H+ + dioxygen → (S)-5-hydroxyisourate + NAD+ + H2O  (cytosol)
   Genes: (bin_084_contig3_85547_86341_+) or (bin_084_contig3_86443_86784_+)

2. 5-Hydroxyisourate amidohydrolase
   (S)-5-hydroxyisourate + H2O → (S)-2-oxo-4-hydroxy-4-carboxy-5-ureidoimidazoline + H+  (cytosol)

3. rxn04456
   H+ + (S)-2-oxo-4-hydroxy-4-carboxy-5-ureidoimidazoline → (S)-(+)-allantoin + CO2  (cytosol)